Cardiolipin Biosynthesis CL(i-12:0/i-13:0/a-25:0/i-16:0)[rac] (SMP0382298)

Organism: Homo sapiens
Category: Metabolite Pathway / Metabolic

Description:
Cardiolipin (CL) is an important component of the inner mitochondrial membrane where it constitutes about 20% of the total lipid composition. It is essential for the optimal function of numerous enzymes that are involved in mitochondrial energy metabolism (Wikipedia). Cardiolipin biosynthesis occurs mainly in the mitochondria, but there also exists an alternative synthesis route for CDP-diacylglycerol that takes place in the endoplasmic reticulum. This second route may supplement this pathway. All membrane-localized enzymes are coloured dark green in the image. First, dihydroxyacetone phosphate (or glycerone phosphate) from glycolysis is used by the cytosolic enzyme glycerol-3-phosphate dehydrogenase [NAD(+)] to synthesize sn-glycerol 3-phosphate. Second, the mitochondrial outer membrane enzyme glycerol-3-phosphate acyltransferase esterifies an acyl-group to the sn-1 position of sn-glycerol 3-phosphate to form 1-acyl-sn-glycerol 3-phosphate (lysophosphatidic acid or LPA). Third, the enzyme 1-acyl-sn-glycerol-3-phosphate acyltransferase converts LPA into phosphatidic acid (PA or 1,2-diacyl-sn-glycerol 3-phosphate) by esterifying an acyl-group to the sn-2 position of the glycerol backbone. PA is then transferred to the inner mitochondrial membrane to continue cardiolipin synthesis. Fourth, magnesium-dependent phosphatidate cytidylyltransferase catalyzes the conversion of PA into CDP-diacylglycerol. Fifth, CDP-diacylglycerol--glycerol-3-phosphate 3-phosphatidyltransferase synthesizes phosphatidylglycerophosphate (PGP). Sixth, phosphatidylglycerophosphatase and protein-tyrosine phosphatase dephosphorylates PGP to form phosphatidylglycerol (PG). Last, cardiolipin synthase catalyzes the synthesis of cardiolipin by transferring a phosphatidyl group from a second CDP-diacylglycerol to PG. It requires a divalent metal cation cofactor.

Reactions among these elements:
1. Dihydroxyacetone phosphate + NADH => Glycerol 3-phosphate + NAD; catalysed by Glycerol-3-phosphate dehydrogenase [NAD(+)], cytoplasmic (GPD1)
2. Isododecanoyl-CoA + Glycerol 3-phosphate => Coenzyme A + LysoPA(i-12:0/0:0); catalysed by Glycerol-3-phosphate acyltransferase (GPAM)
3. LysoPA(i-12:0/0:0) + Isotridecanoyl-CoA => PA(i-12:0/i-13:0) + Coenzyme A; catalysed by 1-Acyl-sn-glycerol-3-phosphate acyltransferase epsilon (AGPAT5)
4. Cytidine triphosphate + PA(i-12:0/i-13:0) => Pyrophosphate + CDP-DG(i-12:0/i-13:0); catalysed by Phosphatidate cytidylyltransferase 2 (CDS2)
5. CDP-DG(i-12:0/i-13:0) + Glycerol 3-phosphate => PGP(i-12:0/i-13:0) + Cytidine monophosphate; catalysed by CDP-diacylglycerol--glycerol-3-phosphate 3-phosphatidyltransferase, mitochondrial (PGS1)

Proteins:
Glycerol-3-phosphate dehydrogenase [NAD(+)], cytoplasmic (GPD1, P21695); 1-Acyl-sn-glycerol-3-phosphate acyltransferase epsilon (AGPAT5, Q9NUQ2); Phosphatidate cytidylyltransferase 2 (CDS2, O95674); CDP-diacylglycerol--glycerol-3-phosphate 3-phosphatidyltransferase, mitochondrial (PGS1, Q32NB8); Phosphatidylglycerophosphatase and protein-tyrosine phosphatase 1 (PTPMT1, Q8WUK0); Cardiolipin synthase (CRLS1, Q9UJA2); Glycerol-3-phosphate acyltransferase

Genes in the diagram:
GPAM

Metabolites:
CDP-DG(a-25:0/i-16:0); CDP-DG(i-12:0/i-13:0); Coenzyme A; Cytidine monophosphate; Cytidine triphosphate; Dihydroxyacetone phosphate; Glycerol 3-phosphate; Hydrogen Ion; Isododecanoyl-CoA; Isotridecanoyl-CoA; LysoPA(i-12:0/0:0); NAD; NADH; PA(i-12:0/i-13:0); PG(16:0/16:0); PGP(i-12:0/i-13:0); Phosphate; Pyrophosphate; Water

References:
PMID 16678169, PMID 21173190, PMID 22409430, PMID 18238778, PMID 16460752, PMID 24549054, PMID 7772607, PMID 14702039, PMID 17974005